Selenocompound metabolism - Mycoplasma suis KI3806
KEGG pathway msk00450
Organism: Mycoplasma suis KI3806 (Prokaryotes > Bacteria > Mycoplasmatota > Mycoplasma)
Derived from the reference map by orthology, which does not show that the pathway is active here.
Only part of this genome's gene assignments is listed here.
Class: Metabolism > Metabolism of other amino acids

## Reactions
* L-Selenomethionine => Selenomethionyl-tRNA(Met). ATP + L-Selenomethionine + tRNA(Met) <=> AMP + Diphosphate + Selenomethionyl-tRNA(Met) (R04773, EC 6.1.1.10). Catalysed by methionyl-tRNA synthetase: metG (MSUIS_07680).
* Selenite => Hydrogen selenide. Hydrogen selenide + 3 NADP+ + 3 H2O <=> Selenite + 3 NADPH + 5 H+ (R03596, EC 1.8.1.9). Catalysed by thioredoxin reductase (NADPH): trxB (MSUIS_04190).
* Methylselenic acid => Methaneselenol. 2 NADPH + 2 H+ + Methylselenic acid <=> 2 NADP+ + 2 H2O + Methaneselenol (R09372, EC 1.8.1.9). Catalysed by thioredoxin reductase (NADPH): trxB.
